Phosphonate and phosphinate metabolism in Hydrogenobacter thermophilus (strain DSM 6534 / IAM 12695 / TK-6)
Subsystem of Path2Models BMID000000141267, a genome-scale metabolic model of Hydrogenobacter thermophilus (strain DSM 6534 / IAM 12695 / TK-6). It holds 1 reaction and 1 gene.
The model assigns no subsystems; reactions are grouped by the KEGG pathway of their KEGG reaction, so a group may be only a fragment of its pathway. Arrows are two-way because the pipeline did not curate directions.

1. 3-phosphonopyruvate carboxy-lyase, EC 4.1.1.82
   H(+) + CO(2) + phosphonoacetaldehyde <-> 2 H(+) + 3-phosphonatopyruvate  (intracellular)
   Genes: MetaCyc_GC72_1296_MONOMER